One subsystem of Phenylobacterium-zucineum (paromita98/RECONSTRUCTION-OF-GENOME-SCALE-METABOLIC-MODEL), a genome-scale metabolic model of Phenylobacterium zucineum: 6 reactions and 2 genes.

1. fumarate reductase, EC 1.3.5.1
   Fumarate + Menaquinol 8 => Succinate + Menaquinone 8  (cytosol)
   Genes: NC_011144_1_209080_210864 or NC_011144_1_210980_211666

2. fumarate reductase complex (i.e. FRD, involved in anaerobic respiration, repressed in aerobic respiration), EC 1.3.5.1
   Succinate + Ubiquinone-8 => Fumarate + Ubiquinol-8  (cytosol)
   Genes: NC_011144_1_209080_210864 or NC_011144_1_210980_211666

3. fumarate reductase, EC 1.3.5.1
   Fumarate + 2-Demethylmenaquinol 8 => Succinate + 2-Demethylmenaquinone 8  (cytosol)
   Genes: NC_011144_1_209080_210864 or NC_011144_1_210980_211666

4. Succinic dehydrogenase, EC 1.3.5.1
   Succinate + Ubiquinone-6 => Fumarate + Ubiquinol-6  (cytosol)
   Genes: NC_011144_1_209080_210864 or NC_011144_1_210980_211666

5. succinate dehydrogenase (menaquinol 7:0 proton), EC 1.3.5.1
   Fumarate [cytosol] + mql7 [extracellular space] <=> Succinate [cytosol] + Menaquinone 7 [extracellular space]
   Genes: NC_011144_1_209080_210864 or NC_011144_1_210980_211666

6. succinate dehydrogenase (methylmenaquinol 7: 0proton), EC 1.3.5.1
   Fumarate [cytosol] + methymenaquinol 7 [extracellular space] => Succinate [cytosol] + methylmenaquinone 7 [extracellular space]
   Genes: NC_011144_1_209080_210864 or NC_011144_1_210980_211666

Subsystem: glycerol-3-phosphate to fumarate electron transfer